One subsystem of 39488.252 (emmamglass/ProbioticsAndWomensHealth), a genome-scale metabolic model of Anaerobutyricum hallii: 41 reactions and 44 genes.
The model file names no subsystems; reactions are grouped by the subsystem or pathway that their identifiers have in BiGG, VMH, KEGG or MetaCyc, so a group may be only a fragment of its pathway.
Identifiers like cce:Ccel_1287 are KEGG genes, often of other species, which seem to stand in for this genome's matching genes.

1. L-threonine-O-3-phosphate carboxy-lyase, EC 4.1.1.81
   L-Threonine phosphate + H+ => (R)-1-Aminopropan-2-yl phosphate + CO2  (cytosol)
   Genes: cce:Ccel_1287

2. Adenosylcobinamide-Phosphate Synthase, EC 6.3.1.10
   Adenosylcobyric acid + ATP + (R)-1-Aminopropan-2-yl phosphate <=> ADP + Phosphate + H+ + Adenosyl cobinamide phosphate  (cytosol)
   Genes: ehl:EHLA_0212

3. rxn04413, EC 2.7.1.156
   GTP + Adenosyl cobinamide <=> Adenosyl cobinamide phosphate + GDP + H+  (cytosol)
   Genes: ehl:EHLA_0728

4. Adenosyl cobinamide phosphate guanyltransferase, EC 2.7.7.62
   GTP + Adenosyl cobinamide phosphate <=> Adenosylcobinamide-GDP + PPi  (cytosol)
   Genes: ehl:EHLA_0728

5. Cobs, EC 2.7.8.26
   alpha-Ribazole + Adenosylcobinamide-GDP <=> H+ + GMP + Calomide  (cytosol)
   Genes: ehl:EHLA_0203

6. Atp:Cob(I)Alamin Co-Beta-Adenosyltransferase, EC 2.5.1.17
   Cbl + ATP <=> Calomide + Triphosphate  (cytosol)
   Genes: ehl:EHLA_2271 or tto:Thethe_02117

7. ATP:cobinamide Cobeta-adenosyltransferase, EC 2.5.1.17
   Cobinamide + ATP <=> Triphosphate + Adenosyl cobinamide  (cytosol)
   Genes: ehl:EHLA_2271 or tto:Thethe_02117

8. ATP:cob(I)yrinic acid-a,c-diamide Cobeta-adenosyltransferase, EC 2.5.1.17
   Cob(I)yrinate diamide + ATP <=> Adenosyl cobyrinate diamide + Triphosphate  (cytosol)
   Genes: ehl:EHLA_2271 or tto:Thethe_02117

9. adenosylcobyric acid synthase (glutamine-hydrolysing), EC 6.3.5.10
   4 H2O + 4 ATP + 4 L-Glutamine + Adenosyl cobyrinate diamide <=> Adenosylcobyric acid + 4 ADP + 4 Phosphate + 4 L-Glutamate + 4 H+  (cytosol)
   Genes: ehl:EHLA_0214

10. Cobyrinate:L-Glutamine Amido-Ligase (Adp-Forming), EC 6.3.5.11
   2 H2O + 2 ATP + 2 L-Glutamine + Cobyrinate <=> 2 ADP + 2 Phosphate + 2 L-Glutamate + 2 H+ + Cob(II)yrinate diamide  (cytosol)
   Genes: ehl:EHLA_0211

11. rxn06887, EC 6.3.5.9
   2 H2O + 2 ATP + 2 L-Glutamine + Hydrogenobyrinate <=> 2 ADP + 2 Phosphate + 2 L-Glutamate + 2 H+ + Hydrogenobyrinate diamide  (cytosol)
   Genes: ehl:EHLA_0211

12. Hydrogenobyrinic-Acid-A,C-Diamide:Cobalt Cobalt-Ligase (Adp-Forming), EC 6.6.1.2
   Co2+ + Hydrogenobyrinate diamide + H2O + ATP <=> ADP + Phosphate + 5 H+ + Cob(II)yrinate diamide  (cytosol)
   Genes: aja:AJAP_07400

13. cob(II)yrinic acid-a,c-diamide:FMN oxidoreductase, EC 1.16.8.1
   2 Cob(II)yrinate diamide + FMNH2 <=> FMN + 2 H+ + 2 Cob(I)yrinate diamide  (cytosol)
   Genes: bja:blr7290

14. adenosylcobyric acid:(R)-1-aminopropan-2-ol ligase (ADP-forming), EC 6.3.1.10
   1-Aminopropan-2-ol + ATP + Adenosylcobyric acid <=> ADP + Phosphate + H+ + Adenosyl cobinamide  (cytosol)
   Genes: ehl:EHLA_0212

15. Adenosyl cobinamide kinase, EC 2.7.1.156
   Adenosyl cobinamide + ATP <=> Adenosyl cobinamide phosphate + ADP + H+  (cytosol)
   Genes: ehl:EHLA_0728

16. adenosylcobinamide amidohydrolase, EC 3.5.1.90
   1-Aminopropan-2-ol + Adenosylcobyric acid <=> H2O + Adenosyl cobinamide  (cytosol)
   Genes: ehl:EHLA_0566

17. Atp-Dependent Ferredoxin:Protochlorophyllide-A 7,8-Oxidoreductase, EC 1.18.-.-, 1.3.7.7
   Protochlorophyllide + H2O + ATP + H+ <=> Chlorophyllide + ADP + Phosphate  (cytosol)
   Genes: gei:GEI7407_0687 or pph:Ppha_0326 or bro:BRAD285_5759

18. CobT, EC 2.4.2.21
   Nicotinate ribonucleotide + Dimethylbenzimidazole <=> Niacin + alpha-Ribazole 5'-phosphate + H+  (cytosol)
   Genes: ehl:EHLA_0204 or rix:RO1_12860

19. alpha-ribazole 5-phosphate phosphatase, EC 3.1.3.73
   H2O + alpha-Ribazole 5'-phosphate => alpha-Ribazole + Phosphate  (cytosol)
   Genes: ckl:CKL_0732 or ehl:EHLA_0832 or thep:DYI95_010310

20. Coproporphyrinogen-Iii:S-Adenosyl-L-Methionine Oxidoreductase(Decarboxylating), EC 1.3.98.3, 1.3.99.22
   CoproporphyrinogenIII + 2 S-Adenosyl-L-methionine <=> ProtoporphyrinogenIX + 2 5'-Deoxyadenosine + 2 CO2 + 2 L-Methionine  (cytosol)
   Genes: tjr:TherJR_1926 or bprs:CK3_33860 or dmt:DESME_10785

21. (S)-4-Amino-5-oxopentanoate 4,5-aminomutase, EC 5.4.3.8
   L-Glutamate1-semialdehyde <=> 5-Aminolevulinate  (cytosol)
   Genes: ehl:EHLA_0198

22. 5-Aminolevulinate hydro-lyase(adding 5-aminolevulinate and, EC 4.2.1.24
   2 5-Aminolevulinate => Porphobilinogen + 2 H2O + H+  (cytosol)
   Genes: ehl:EHLA_0217

23. Hydroxymethylbilane hydro-lyase(cyclizing), EC 4.2.1.75
   Hydroxymethylbilane <=> UroporphyrinogenIII + H2O  (cytosol)
   Genes: ehl:EHLA_0202

24. Uroporphyrinogen Methyltransferase, EC 2.1.1.107
   2 S-Adenosyl-L-methionine + UroporphyrinogenIII <=> 2 S-Adenosyl-homocysteine + H+ + Precorrin 2  (cytosol)
   Genes: ehl:EHLA_0202

25. S-Adenosyl-L-methionine:precorrin-4 C20-methyltransferase, EC 2.1.1.130
   Precorrin 2 + S-Adenosyl-L-methionine <=> Precorrin 3A + S-Adenosyl-homocysteine + H+  (cytosol)
   Genes: ehl:EHLA_0209

26. S-adenosyl-L-methionine:cobalt-factor-II C20-methyltransferase, EC 2.1.1.151
   Cobalt-precorrin 2 + S-Adenosyl-L-methionine <=> Cobalt-factor III + S-Adenosyl-homocysteine + H+  (cytosol)
   Genes: ehl:EHLA_0209

27. S-Adenosyl-L-Methionine:Cobalt-Precorrin-5B (C1)-Methyltransferase, EC 2.1.1.195
   Cobalt-precorrin 5B + S-Adenosyl-L-methionine <=> Cobalt-precorrin 6 + S-Adenosyl-homocysteine + H+  (cytosol)
   Genes: pth:PTH_0951 or fpra:CG447_11805 or fpa:FPR_29210 or ehl:EHLA_0206 or fpr:FP2_02770

28. S-adenosyl-L-methionine:precorrin-4 C11 methyltransferase, EC 2.1.1.133
   Precorrin 4 + S-Adenosyl-L-methionine <=> Precorrin 5 + S-Adenosyl-homocysteine + H+  (cytosol)
   Genes: ehl:EHLA_0199

29. Precorrin-4 C11-Methyltransferase, EC 2.1.1.133
   Cobalt-precorrin 4 + S-Adenosyl-L-methionine <=> S-Adenosyl-homocysteine + Cobalt-precorrin 5  (cytosol)
   Genes: ehl:EHLA_0199

30. S-Adenosyl-L-methionine:precorrin-3B C17-methyltransferase, EC 2.1.1.131
   Precorrin 3B + S-Adenosyl-L-methionine <=> Precorrin 4 + S-Adenosyl-homocysteine + 2 H+  (cytosol)
   Genes: ehl:EHLA_0201 or ful:C4N20_15045

31. precorrin-3B C17-methyltransferase, EC 2.1.1.131
   Cobalt-precorrin 3 + S-Adenosyl-L-methionine <=> Cobalt-precorrin 4 + S-Adenosyl-homocysteine + H+  (cytosol)
   Genes: ehl:EHLA_0201 or ful:C4N20_15045

32. S-Adenosyl-L-Methionine:1-Precorrin-6Y C5,15-Methyltransferase (C-12-Decarboxylating), EC 2.1.1.132
   Precorrin 6B + 2 S-Adenosyl-L-methionine <=> Precorrin 8 + CO2 + 2 S-Adenosyl-homocysteine + 2 H+  (cytosol)
   Genes: ehl:EHLA_0207

33. Precorrin 8X 11,12-methylmutase, EC 5.4.1.2, 5.4.99.61
   Precorrin 8 + 3 H+ <=> Hydrogenobyrinate  (cytosol)
   Genes: ehl:EHLA_0205

34. Cobalt-Precorrin5A Hydrolase, EC 3.7.1.12
   Cobalt-precorrin 5 + H2O <=> H+ + Acetaldehyde + Cobalt-precorrin 5B  (cytosol)
   Genes: ehl:EHLA_0186

35. precorrin-6A reductase, EC 1.3.1.54
   NADPH + 2 H+ + Cobalt-precorrin 6 <=> Cobalt-precorrin 6B + NADP  (cytosol)
   Genes: ehl:EHLA_0210

36. S-Adenosyl-L-methionine:uroporphyrin-III C-methyltransferase, EC 1.3.1.76
   NAD + Precorrin 2 <=> NADH + 2 H+ + Sirohydrochlorin  (cytosol)
   Genes: ehl:EHLA_0215

37. Sirohydrochlorin Ferrochelatase, EC 4.99.1.4
   Sirohydrochlorin + Fe2+ <=> Siroheme + 2 H+  (cytosol)
   Genes: ehl:EHLA_0215

38. Anaerobic Cobalt Chelatase, EC 4.99.1.3
   Co2+ + Sirohydrochlorin <=> 2 H+ + Cobalt-precorrin 2  (cytosol)
   Genes: lgo:JCM16774_2166 or ehl:EHLA_0208 or kal:KALB_1452

39. precorrin-8X methylmutase, EC 5.4.1.2, 5.4.99.60
   Cobalt-precorrin 8 <=> Cobyrinate + H+  (cytosol)
   Genes: ehl:EHLA_0205

40. precorrin-6Y:NADP+ oxidoreductase, EC 1.3.1.54
   Precorrin 6B + NADP <=> Precorrin 6A + NADPH + H+  (cytosol)
   Genes: ehl:EHLA_0210

41. Magnesium-protoporphyrin IX chelatase, EC 6.6.1.1
   Mg + Protoporphyrin + H2O + ATP <=> Mg-protoporphyrin IX + ADP + Phosphate + 3 H+  (cytosol)
   Genes: mka:MK0192 or abri:DFR85_08545

Genes: cce:Ccel_1287, ehl:EHLA_2271, tto:Thethe_02117, gei:GEI7407_0687, pph:Ppha_0326, bro:BRAD285_5759, ehl:EHLA_0204, rix:RO1_12860, ehl:EHLA_0209, ehl:EHLA_0215, pth:PTH_0951, fpra:CG447_11805, fpa:FPR_29210, ehl:EHLA_0206, fpr:FP2_02770, bja:blr7290, aja:AJAP_07400, ckl:CKL_0732, ehl:EHLA_0832, thep:DYI95_010310, ehl:EHLA_0186, tjr:TherJR_1926, bprs:CK3_33860, dmt:DESME_10785, ehl:EHLA_0217, ehl:EHLA_0198, lgo:JCM16774_2166, ehl:EHLA_0208, kal:KALB_1452, ehl:EHLA_0728, ehl:EHLA_0202, ehl:EHLA_0199, ehl:EHLA_0201, ful:C4N20_15045, ehl:EHLA_0212, ehl:EHLA_0203, ehl:EHLA_0205, ehl:EHLA_0210, ehl:EHLA_0207, ehl:EHLA_0214, ehl:EHLA_0566, mka:MK0192, abri:DFR85_08545, ehl:EHLA_0211

Subsystem: Porphyrin and chlorophyll metabolism